Metabolic pathways - Sinorhizobium fredii NGR234 (part 10 of 10)
KEGG pathway rhi01100
Organism: Sinorhizobium fredii NGR234 (Prokaryotes > Bacteria > Alphaproteobacteria > Sinorhizobium)
Projected from a reference pathway through KEGG orthologs, so not all of it need apply to this organism.

Further reactions:
2-Deoxy-D-ribose 1-phosphate <=> 2-Deoxy-D-ribose 5-phosphate (R02749, EC 5.4.2.7). Catalysed by phosphopentomutase: deoB.
2-Deoxy-D-ribose 5-phosphate <=> D-Glyceraldehyde 3-phosphate. 2-Deoxy-D-ribose 5-phosphate <=> D-Glyceraldehyde 3-phosphate + Acetaldehyde (R01066, EC 4.1.2.4). Catalysed by deoxyribose-phosphate aldolase: deoC (NGR_b12870).
2-Deoxy-D-ribose 5-phosphate <=> Deoxyribose. 2-Deoxy-D-ribose 5-phosphate + ADP <=> Deoxyribose + ATP (R02750, EC 2.7.1.15). Catalysed by ribokinase: NGR_b12900, NGR_c00540.
3-Oxoacyl-[acyl-carrier protein] <=> (3R)-3-Hydroxyacyl-[acyl-carrier protein]. (3R)-3-Hydroxyacyl-[acyl-carrier protein] + NADP+ <=> 3-Oxoacyl-[acyl-carrier protein] + NADPH + H+ (R02767, EC 1.1.1.100). Catalysed by 3-oxoacyl-[acyl-carrier protein] reductase: fabG1, NGR_b13130, NGR_c08910, NGR_c22370, NGR_c30140, NGR_c30920.
(3R)-3-Hydroxyacyl-[acyl-carrier protein] <=> trans-2,3-Dehydroacyl-[acyl-carrier protein]. (3R)-3-Hydroxyacyl-[acyl-carrier protein] <=> trans-2,3-Dehydroacyl-[acyl-carrier protein] + H2O (R10208, EC 4.2.1.59). Catalysed by 3-hydroxyacyl-[acyl-carrier protein] dehydratase / trans-2-decenoyl-[acyl-carrier protein] isomerase: fabA; 3-hydroxyacyl-[acyl-carrier-protein] dehydratase: fabZ, NGR_c18070.
UDP-N-acetylmuramoyl-L-alanine <=> UDP-N-acetylmuramoyl-L-alanyl-D-glutamate. ATP + UDP-N-acetylmuramoyl-L-alanine + D-Glutamate <=> ADP + Orthophosphate + UDP-N-acetylmuramoyl-L-alanyl-D-glutamate (R02783, EC 6.3.2.9). Catalysed by UDP-N-acetylmuramoylalanine--D-glutamate ligase: murD (NGR_c21090).
UDP-N-acetylmuramoyl-L-alanyl-gamma-D-glutamyl-L-lysine <=> UDPMurNAc(oyl-L-Ala-D-gamma-Glu-L-Lys-D-Ala-D-Ala). ATP + UDP-N-acetylmuramoyl-L-alanyl-gamma-D-glutamyl-L-lysine + D-Alanyl-D-alanine <=> ADP + Orthophosphate + UDPMurNAc(oyl-L-Ala-D-gamma-Glu-L-Lys-D-Ala-D-Ala) (R04573, EC 6.3.2.10). Catalysed by UDP-N-acetylmuramoyl-tripeptide--D-alanyl-D-alanine ligase: murF.
UDPMurNAc(oyl-L-Ala-D-gamma-Glu-L-Lys-D-Ala-D-Ala) <=> MurAc(oyl-L-Ala-D-gamma-Glu-L-Lys-D-Ala-D-Ala)-diphospho-undecaprenol. UDPMurNAc(oyl-L-Ala-D-gamma-Glu-L-Lys-D-Ala-D-Ala) + di-trans,poly-cis-Undecaprenyl phosphate <=> UMP + MurAc(oyl-L-Ala-D-gamma-Glu-L-Lys-D-Ala-D-Ala)-diphospho-undecaprenol (R05629, EC 2.7.8.13). Catalysed by phospho-N-acetylmuramoyl-pentapeptide-transferase: mraY.
MurAc(oyl-L-Ala-D-gamma-Glu-L-Lys-D-Ala-D-Ala)-diphospho-undecaprenol <=> Undecaprenyl-diphospho-N-acetylmuramoyl-(N-acetylglucosamine)-L-alanyl-gamma-D-glutamyl-L-lysyl-D-alanyl-D-alanine. MurAc(oyl-L-Ala-D-gamma-Glu-L-Lys-D-Ala-D-Ala)-diphospho-undecaprenol + UDP-N-acetyl-alpha-D-glucosamine <=> Undecaprenyl-diphospho-N-acetylmuramoyl-(N-acetylglucosamine)-L-alanyl-gamma-D-glutamyl-L-lysyl-D-alanyl-D-alanine + UDP (R05662, EC 2.4.1.227). Catalysed by UDP-N-acetylglucosamine--N-acetylmuramyl-(pentapeptide) pyrophosphoryl-undecaprenol N-acetylglucosamine transferase: murG.
XTP <=> Xanthosine 5'-phosphate. XTP + H2O <=> Xanthosine 5'-phosphate + Diphosphate (R02720, EC 3.6.1.66). Catalysed by XTP/dITP diphosphohydrolase: NGR_c00080.
D-Sorbitol <=> L-Sorbose. D-Sorbitol + FAD <=> FADH2 + L-Sorbose (R02925, EC 1.1.99.21). Catalysed by D-sorbitol/glycerol dehydrogenase (acceptor) large subunit: smoS.
Pantetheine <=> Pantetheine 4'-phosphate. ATP + Pantetheine <=> ADP + Pantetheine 4'-phosphate (R02971, EC 2.7.1.33). Catalysed by type I pantothenate kinase: coaA.
UDP-N-acetylmuramoyl-L-alanine <=> UDP-N-acetylmuramate. ATP + UDP-N-acetylmuramate + L-Alanine <=> ADP + Orthophosphate + UDP-N-acetylmuramoyl-L-alanine (R03193, EC 6.3.2.8). Catalysed by UDP-N-acetylmuramate--alanine ligase: murC (NGR_c21060).
4-Trimethylammoniobutanal <=> 4-Trimethylammoniobutanoate. 4-Trimethylammoniobutanal + NAD+ + H2O <=> 4-Trimethylammoniobutanoate + NADH + H+ (R03283, EC 1.2.1.3). Catalysed by aldehyde dehydrogenase (NAD+): NGR_b06360, NGR_b06430, NGR_b06980, NGR_b12880, NGR_c25410.
3-Hydroxyphenylacetate <=> 3,4-Dihydroxyphenylacetate. 3-Hydroxyphenylacetate + Oxygen + NADH + H+ <=> 3,4-Dihydroxyphenylacetate + NAD+ + H2O (R03299, EC 1.14.14.9). Catalysed by 4-hydroxyphenylacetate 3-monooxygenase: hpaB.
2-Carboxy-2,5-dihydro-5-oxofuran-2-acetate <=> 3-Carboxy-cis,cis-muconate (R03307, EC 5.5.1.2). Catalysed by 3-carboxy-cis,cis-muconate cycloisomerase: pcaB (NGR_b21200).
3-Carboxy-cis,cis-muconate <=> 3,4-Dihydroxybenzoate. 3,4-Dihydroxybenzoate + Oxygen <=> 3-Carboxy-cis,cis-muconate (R01631, EC 1.13.11.3). Catalysed by protocatechuate 3,4-dioxygenase, alpha subunit: pcaG (NGR_b21210); protocatechuate 3,4-dioxygenase, beta subunit: pcaH (NGR_b21220).
L-Hydroxylysine <=> 5-Phosphooxy-L-lysine. GTP + L-Hydroxylysine <=> GDP + 5-Phosphooxy-L-lysine (R03378, EC 2.7.1.81). Catalysed by hydroxylysine kinase: NGR_b06580.
2-Carboxy-2,5-dihydro-5-oxofuran-2-acetate <=> 2-Oxo-2,3-dihydrofuran-5-acetate. 2-Carboxy-2,5-dihydro-5-oxofuran-2-acetate <=> 2-Oxo-2,3-dihydrofuran-5-acetate + CO2 (R03470, EC 4.1.1.44). Catalysed by 4-carboxymuconolactone decarboxylase: NGR_b14440, NGR_b21230.
2',3'-Cyclic AMP <=> 3'-AMP. 2',3'-Cyclic AMP + H2O <=> 3'-AMP (R03537, EC 3.1.4.16). Catalysed by 2',3'-cyclic-nucleotide 2'-phosphodiesterase / 3'-nucleotidase: NGR_c14900; 2',3'-cyclic-nucleotide 2'-phosphodiesterase: NGR_c27990.
3'-AMP <=> Adenosine. 3'-AMP + H2O <=> Adenosine + Orthophosphate (R01562, EC 3.1.3.6). Catalysed by 2',3'-cyclic-nucleotide 2'-phosphodiesterase / 3'-nucleotidase: NGR_c14900; 5'/3'-nucleotidase: surE.
2',3'-Cyclic UMP <=> 3'-UMP. 2',3'-Cyclic UMP + H2O <=> 3'-UMP (R03538, EC 3.1.4.16). Catalysed by 2',3'-cyclic-nucleotide 2'-phosphodiesterase / 3'-nucleotidase: NGR_c14900; 2',3'-cyclic-nucleotide 2'-phosphodiesterase: NGR_c27990.
3'-UMP <=> Uridine. 3'-UMP + H2O <=> Uridine + Orthophosphate (R01877, EC 3.1.3.6). Catalysed by 2',3'-cyclic-nucleotide 2'-phosphodiesterase / 3'-nucleotidase: NGR_c14900; 5'/3'-nucleotidase: surE.
Carbamate <=> Carbamoyl phosphate. ATP + Carbamate <=> ADP + Carbamoyl phosphate (R01395, EC 6.3.5.5). Catalysed by carbamoyl-phosphate synthase large subunit: NGR_b11920, carB; carbamoyl-phosphate synthase small subunit: carA.
L-Selenocysteine <=> L-Alanine + Hydrogen selenide. L-Selenocysteine + Reduced acceptor <=> Hydrogen selenide + L-Alanine + Acceptor (R03599, EC 4.4.1.16). Catalysed by cysteine desulfurase / selenocysteine lyase: NGR_b13140, sufS (NGR_c15440).
2-Dehydro-3-deoxy-L-fuconate <=> L-Fuconate. L-Fuconate <=> 2-Dehydro-3-deoxy-L-fuconate + H2O (R03688, EC 4.2.1.68). Catalysed by L-fuconate dehydratase: NGR_b21680.
Phylloquinone <=> Phylloquinol. Phylloquinone + NADH + H+ <=> Phylloquinol + NAD+ (R03816, EC 1.6.5.2). Catalysed by NAD(P)H dehydrogenase (quinone): NGR_c36370; NAD(P)H dehydrogenase (quinone): NGR_c14790; NAD(P)H dehydrogenase (quinone): NGR_c19880.
Glutaminyl-tRNA <=> L-Glutamyl-tRNA(Gln). Glutaminyl-tRNA + L-Glutamate + Orthophosphate + ADP <=> L-Glutamyl-tRNA(Gln) + L-Glutamine + ATP + H2O (R03905, EC 6.3.5.7). Catalysed by aspartyl-tRNA(Asn)/glutamyl-tRNA(Gln) amidotransferase subunit A: gatA (NGR_c10960), NGR_c31970, NGR_c35370; aspartyl-tRNA(Asn)/glutamyl-tRNA(Gln) amidotransferase subunit B: gatB (NGR_c11000); aspartyl-tRNA(Asn)/glutamyl-tRNA(Gln) amidotransferase subunit C: gatC (NGR_c10950).
2',3'-Cyclic CMP <=> 3'-CMP. 2',3'-Cyclic CMP + H2O <=> 3'-CMP (R03929, EC 3.1.4.16). Catalysed by 2',3'-cyclic-nucleotide 2'-phosphodiesterase / 3'-nucleotidase: NGR_c14900; 2',3'-cyclic-nucleotide 2'-phosphodiesterase: NGR_c27990.
3'-CMP <=> Cytidine. 3'-CMP + H2O <=> Cytidine + Orthophosphate (R02370, EC 3.1.3.6). Catalysed by 2',3'-cyclic-nucleotide 2'-phosphodiesterase / 3'-nucleotidase: NGR_c14900; 5'/3'-nucleotidase: surE.
2-Hydroxyglutarate <=> 2-Hydroxyglutaryl-CoA. Acetyl-CoA + 2-Hydroxyglutarate <=> Acetate + 2-Hydroxyglutaryl-CoA (R04000, EC 2.8.3.12). Catalysed by glutaconate CoA-transferase, subunit A: NGR_b21410; glutaconate CoA-transferase, subunit B: NGR_b21420.
3-Hydroxyisovaleryl-CoA <=> 3-Methylcrotonyl-CoA. 3-Hydroxyisovaleryl-CoA <=> 3-Methylcrotonyl-CoA + H2O (R04137, EC 4.2.1.17). Catalysed by enoyl-CoA hydratase: NGR_c37150; 3-hydroxyacyl-CoA dehydrogenase / enoyl-CoA hydratase / 3-hydroxybutyryl-CoA epimerase: fadB.
Globoside <=> alpha-D-Galactosyl-(1->4)-beta-D-galactosyl-(1->4)-beta-D-glucosyl-(1<->1)-ceramide. alpha-D-Galactosyl-(1->4)-beta-D-galactosyl-(1->4)-beta-D-glucosyl-(1<->1)-ceramide + N-Acetyl-D-galactosamine <=> Globoside + H2O (R04184, EC 3.2.1.52). Catalysed by hexosaminidase: NGR_b13220.
alpha-D-Galactosyl-(1->4)-beta-D-galactosyl-(1->4)-beta-D-glucosyl-(1<->1)-ceramide <=> Lactosylceramide. alpha-D-Galactosyl-(1->4)-beta-D-galactosyl-(1->4)-beta-D-glucosyl-(1<->1)-ceramide + H2O <=> D-Galactose + Lactosylceramide (R03618, EC 3.2.1.22). Catalysed by alpha-galactosidase: agaL1, agaL2.
(2S,3S)-3-Hydroxy-2-methylbutanoyl-CoA <=> 2-Methylacetoacetyl-CoA. (2S,3S)-3-Hydroxy-2-methylbutanoyl-CoA + NAD+ <=> 2-Methylacetoacetyl-CoA + NADH + H+ (R04203, EC 1.1.1.35). Catalysed by 3-hydroxyacyl-CoA dehydrogenase / enoyl-CoA hydratase / 3-hydroxybutyryl-CoA epimerase: fadB.
(2S,3S)-3-Hydroxy-2-methylbutanoyl-CoA <=> 2-Methylbut-2-enoyl-CoA. (2S,3S)-3-Hydroxy-2-methylbutanoyl-CoA <=> 2-Methylbut-2-enoyl-CoA + H2O (R04204, EC 4.2.1.17). Catalysed by enoyl-CoA hydratase: NGR_c37150; 3-hydroxyacyl-CoA dehydrogenase / enoyl-CoA hydratase / 3-hydroxybutyryl-CoA epimerase: fadB.
2-Methylbut-2-enoyl-CoA <=> (S)-2-Methylbutanoyl-CoA. (S)-2-Methylbutanoyl-CoA + Acceptor <=> 2-Methylbut-2-enoyl-CoA + Reduced acceptor (R03172, EC 1.3.8.7). Catalysed by acyl-CoA dehydrogenase: NGR_c21590.
trans-3-Hydroxy-L-proline <=> 1-Pyrroline-2-carboxylate. trans-3-Hydroxy-L-proline <=> 1-Pyrroline-2-carboxylate + H2O (R04374, EC 4.2.1.77). Catalysed by trans-L-3-hydroxyproline dehydratase: NGR_c20530.
4-Carboxy-4-hydroxy-2-oxoadipate <=> (1E)-4-Oxobut-1-ene-1,2,4-tricarboxylate. 4-Carboxy-4-hydroxy-2-oxoadipate <=> (1E)-4-Oxobut-1-ene-1,2,4-tricarboxylate + H2O (R04478, EC 4.2.1.83). Catalysed by 4-oxalmesaconate hydratase: NGR_b14820, NGR_b16280.
N-Acetyl-D-galactosaminyl-(N-acetylneuraminyl)-D-galactosyl-D-glucosylceramide <=> GM3. N-Acetyl-D-galactosaminyl-(N-acetylneuraminyl)-D-galactosyl-D-glucosylceramide + H2O <=> GM3 + N-Acetyl-D-galactosamine (R04586, EC 3.2.1.52). Catalysed by hexosaminidase: NGR_b13220.
3-(3-Hydroxyphenyl)propanoic acid <=> 3-(2,3-Dihydroxyphenyl)propanoate. 3-(3-Hydroxyphenyl)propanoic acid + Oxygen + NADH + H+ <=> 3-(2,3-Dihydroxyphenyl)propanoate + H2O + NAD+ (R06786, EC 1.14.13.127). Catalysed by 3-(3-hydroxy-phenyl)propionate hydroxylase: NGR_c25670.
Phenylpropanoate <=> cis-3-(Carboxy-ethyl)-3,5-cyclo-hexadiene-1,2-diol. Phenylpropanoate + Oxygen + NADH + H+ <=> cis-3-(Carboxy-ethyl)-3,5-cyclo-hexadiene-1,2-diol + NAD+ (R06782, EC 1.14.12.19). Catalysed by 3-phenylpropionate/trans-cinnamate dioxygenase ferredoxin reductase component: NGR_b07640, NGR_b14750, NGR_b16350, NGR_b17090, mocF, NGR_c04050; 3-phenylpropionate/trans-cinnamate dioxygenase ferredoxin component: NGR_b17100, mocE.
5-Hydroxyindoleacetaldehyde <=> 5-Hydroxyindoleacetate. 5-Hydroxyindoleacetaldehyde + NAD+ + H2O <=> 5-Hydroxyindoleacetate + H+ + NADH (R04903, EC 1.2.1.3). Catalysed by aldehyde dehydrogenase (NAD+): NGR_b06360, NGR_b06430, NGR_b06980, NGR_b12880, NGR_c25410.
5-Hydroxykynurenamine <=> 5-Hydroxykynurenine. 5-Hydroxykynurenamine + CO2 <=> 5-Hydroxykynurenine (R04909, EC 4.1.1.28). Catalysed by aromatic-L-amino-acid/L-tryptophan decarboxylase: NGR_b20140.
L-Selenocystathionine <=> Selenohomocysteine. L-Selenocystathionine + H2O <=> Selenohomocysteine + Ammonia + Pyruvate (R04941, EC 4.4.1.13). Catalysed by cysteine-S-conjugate beta-lyase: metC.
Selenohomocysteine <=> L-Selenomethionine. Selenohomocysteine + 5-Methyltetrahydropteroyltri-L-glutamate <=> L-Selenomethionine + Tetrahydropteroyltri-L-glutamate (R09365, EC 2.1.1.13). Catalysed by 5-methyltetrahydrofolate--homocysteine methyltransferase: NGR_c18290, NGR_c18460, metH.
L-Selenomethionine <=> Methaneselenol. L-Selenomethionine + H2O <=> Methaneselenol + Ammonia + 2-Oxobutanoate (R04770, EC 4.4.1.11). Catalysed by methionine-gamma-lyase: NGR_c21870.
L-Selenomethionine <=> Selenomethionyl-tRNA(Met). ATP + L-Selenomethionine + tRNA(Met) <=> AMP + Diphosphate + Selenomethionyl-tRNA(Met) (R04773, EC 6.1.1.10). Catalysed by methionyl-tRNA synthetase: metS (NGR_c16040).
GA2 <=> Lactosylceramide. GA2 + H2O <=> Lactosylceramide + N-Acetyl-D-galactosamine (R03492, EC 3.2.1.52). Catalysed by hexosaminidase: NGR_b13220.
2',3'-Cyclic GMP <=> Guanosine 3'-phosphate. 2',3'-Cyclic GMP + H2O <=> Guanosine 3'-phosphate (R05135, EC 3.1.4.16). Catalysed by 2',3'-cyclic-nucleotide 2'-phosphodiesterase / 3'-nucleotidase: NGR_c14900; 2',3'-cyclic-nucleotide 2'-phosphodiesterase: NGR_c27990.
Guanosine 3'-phosphate <=> Guanosine. Guanosine 3'-phosphate + H2O <=> Guanosine + Orthophosphate (R02148, EC 3.1.3.6). Catalysed by 2',3'-cyclic-nucleotide 2'-phosphodiesterase / 3'-nucleotidase: NGR_c14900; 5'/3'-nucleotidase: surE.
Ethanol <=> Acetaldehyde. Ethanol + 2 Ferricytochrome c <=> 2 Ferrocytochrome c + Acetaldehyde + 2 H+ (R05198, EC 1.1.2.8). Catalysed by alcohol dehydrogenase (cytochrome c): NGR_b03250.
trans-3-Chloroacrylic acid <=> trans-3-Chloroallyl aldehyde. trans-3-Chloroallyl aldehyde + H2O <=> trans-3-Chloroacrylic acid + 2 H+ (R05237, EC 1.2.1.3). Catalysed by aldehyde dehydrogenase (NAD+): NGR_b06360, NGR_b06430, NGR_b06980, NGR_b12880, NGR_c25410.
trans-3-Chloroallyl aldehyde <=> trans-3-Chloro-2-propene-1-ol. trans-3-Chloro-2-propene-1-ol + NAD+ <=> trans-3-Chloroallyl aldehyde + NADH + H+ (R05233, EC 1.1.1.1). Catalysed by alcohol dehydrogenase: NGR_b16300, NGR_c07250, NGR_c18040, NGR_c25690; S-(hydroxymethyl)glutathione dehydrogenase / alcohol dehydrogenase: adhC2, adhC3, adhC4, adhC6, adhC5; alcohol dehydrogenase, propanol-preferring: NGR_b11340, NGR_c03790, NGR_c26770.
cis-3-Chloroacrylic acid <=> cis-3-Chloroallyl aldehyde. cis-3-Chloroallyl aldehyde + H2O <=> cis-3-Chloroacrylic acid + 2 H+ (R05238, EC 1.2.1.3). Catalysed by aldehyde dehydrogenase (NAD+): NGR_b06360, NGR_b06430, NGR_b06980, NGR_b12880, NGR_c25410.
cis-3-Chloroallyl aldehyde <=> cis-3-Chloro-2-propene-1-ol. cis-3-Chloro-2-propene-1-ol + NAD+ <=> cis-3-Chloroallyl aldehyde + NADH + H+ (R05234, EC 1.1.1.1). Catalysed by alcohol dehydrogenase: NGR_b16300, NGR_c07250, NGR_c18040, NGR_c25690; S-(hydroxymethyl)glutathione dehydrogenase / alcohol dehydrogenase: adhC2, adhC3, adhC4, adhC6, adhC5; alcohol dehydrogenase, propanol-preferring: NGR_b11340, NGR_c03790, NGR_c26770.
Chloroacetic acid <=> Chloroacetaldehyde. Chloroacetaldehyde + NAD+ + H2O <=> Chloroacetic acid + NADH + H+ (R05286, EC 1.2.1.3). Catalysed by aldehyde dehydrogenase (NAD+): NGR_b06360, NGR_b06430, NGR_b06980, NGR_b12880, NGR_c25410.
Chloroacetaldehyde <=> 2-Chloroethanol. 2-Chloroethanol + 2 Ferricytochrome c <=> Chloroacetaldehyde + 2 Ferrocytochrome c + 2 H+ (R05285, EC 1.1.2.8). Catalysed by alcohol dehydrogenase (cytochrome c): NGR_b03250.
Chloroacetic acid <=> Glycolate. Chloroacetic acid + H2O <=> Glycolate + Hydrochloric acid (R05287, EC 3.8.1.2). Catalysed by 2-haloacid dehalogenase: NGR_b06290, NGR_b06590, NGR_b06620, NGR_c05550, NGR_c06140, NGR_c06220, putative S-2-haloacid dehalogenase (NGR_c07220).
cis-2-Chloro-4-carboxymethylenebut-2-en-1,4-olide <=> 2-Chloromaleylacetate. cis-2-Chloro-4-carboxymethylenebut-2-en-1,4-olide + H2O <=> 2-Chloromaleylacetate (R05511, EC 3.1.1.45). Catalysed by carboxymethylenebutenolidase: NGR_c03800.
4-Chlorocatechol <=> 5-Chloro-2-hydroxymuconic semialdehyde. 4-Chlorocatechol + Oxygen <=> 5-Chloro-2-hydroxymuconic semialdehyde (R05406, EC 1.13.11.2). Catalysed by catechol 2,3-dioxygenase: NGR_c07430.
Biuret <=> Urea-1-carboxylate. Biuret + H2O <=> Urea-1-carboxylate + Ammonia (R05563, EC 3.5.1.84). Catalysed by biuret amidohydrolase: NGR_b03940, NGR_b03960.
Cobalt-precorrin 3 <=> Cobalt-precorrin 4. Cobalt-precorrin 3 + S-Adenosyl-L-methionine <=> Cobalt-precorrin 4 + S-Adenosyl-L-homocysteine (R05809, EC 2.1.1.131). Catalysed by precorrin-3B C17-methyltransferase / cobalt-factor III methyltransferase: cobJ.
L-Allothreonine <=> Glycine. L-Allothreonine <=> Glycine + Acetaldehyde (R06171, EC 4.1.2.48). Catalysed by threonine aldolase: NGR_b06890, NGR_c28700.
(R,R)-Tartaric acid <=> 2-Hydroxy-3-oxosuccinate. (R,R)-Tartaric acid + NAD+ <=> 2-Hydroxy-3-oxosuccinate + NADH + H+ (R06180, EC 1.1.1.93). Catalysed by tartrate dehydrogenase/decarboxylase / D-malate dehydrogenase: NGR_b06350, ttuC.
4'-Hydroxyacetophenone <=> 4-Hydroxyphenyl acetate. 4'-Hydroxyacetophenone + NADPH + H+ + Oxygen <=> 4-Hydroxyphenyl acetate + NADP+ + H2O (R06892, EC 1.14.13.84). Catalysed by 4-hydroxyacetophenone monooxygenase: NGR_a03290.
4-Fluorocatechol <=> 3-Fluoro-cis,cis-muconate. 4-Fluorocatechol + Oxygen <=> 3-Fluoro-cis,cis-muconate (R08115, EC 1.13.11.1). Catalysed by catechol 1,2-dioxygenase: NGR_b05930.
4-Fluoromuconolactone <=> 2-Maleylacetate. 4-Fluoromuconolactone + H2O <=> 2-Maleylacetate + Hydrofluoric acid (R08121, EC 3.1.1.45). Catalysed by carboxymethylenebutenolidase: NGR_c03800.
FADH2 <=> FAD. FADH2 + NAD+ <=> FAD + NADH + H+ (R09748, EC 1.5.1.36). Catalysed by flavin-dependent trigonelline monooxygenase, reductase component: NGR_b17040.
1D-chiro-Inositol <=> 1-Keto-D-chiro-inositol. 1D-chiro-Inositol + NAD+ <=> 1-Keto-D-chiro-inositol + NADH + H+ (R09951, EC 1.1.1.369). Catalysed by myo-inositol 2-dehydrogenase / D-chiro-inositol 1-dehydrogenase: idhA1, NGR_b04530, NGR_b19660, idhA2, iolG.
1-Keto-D-chiro-inositol <=> 2,4,6/3,5-Pentahydroxycyclohexanone (R09952, EC 5.3.99.11). Catalysed by 2-keto-myo-inositol isomerase: NGR_b20550, NGR_c25960.
Linamarin <=> Acetone cyanohydrin. Linamarin + H2O <=> Acetone cyanohydrin + beta-D-Glucose (R10040, EC 3.2.1.21). Catalysed by beta-glucosidase: NGR_c06710; beta-glucosidase: NGR_c29440.
2-Furoyl-CoA <=> S-(5-Hydroxy-2-furoyl)-CoA. 2-Furoyl-CoA + Acceptor + H2O <=> S-(5-Hydroxy-2-furoyl)-CoA + Reduced acceptor (R02987, EC 1.3.99.8). Catalysed by 2-furoyl-CoA dehydrogenase 2Fe-2S iron sulfur subunit: NGR_c05960.
2-Dehydro-3-deoxy-L-fuconate <=> 2,4-Diketo-3-deoxy-L-fuconate. 2-Dehydro-3-deoxy-L-fuconate + NAD+ <=> 2,4-Diketo-3-deoxy-L-fuconate + NADH + H+ (R10690, EC 1.1.1.434). Catalysed by 2-dehydro-3-deoxy-L-fuconate 4-dehydrogenase: NGR_c29880.
L-Allothreonine <=> L-2-Amino-3-oxobutanoic acid. L-Allothreonine + NADP+ <=> L-2-Amino-3-oxobutanoic acid + NADPH + H+ (R10851, EC 1.1.1.381). Catalysed by 3-hydroxy acid dehydrogenase / malonic semialdehyde reductase: NGR_a03840.
(S)-2-Aminobutanoate <=> 2-Oxobutanoate. (S)-2-Aminobutanoate + 2-Oxoglutarate <=> 2-Oxobutanoate + L-Glutamate (R10991, EC 2.6.1.42). Catalysed by branched-chain amino acid aminotransferase: NGR_c07270, ilvE.
(S)-2-Aminobutanoate <=> gamma-L-Glutamyl-L-2-aminobutyrate. ATP + L-Glutamate + (S)-2-Aminobutanoate <=> ADP + Orthophosphate + gamma-L-Glutamyl-L-2-aminobutyrate (R10993, EC 6.3.2.2). Catalysed by glutamate---cysteine ligase: NGR_c03850.
gamma-L-Glutamyl-L-2-aminobutyrate <=> Ophthalmate. ATP + gamma-L-Glutamyl-L-2-aminobutyrate + Glycine <=> ADP + Orthophosphate + Ophthalmate (R10994, EC 6.3.2.3). Catalysed by glutathione synthase: gshB1, gshB2.
H. pylori KDO2-lipid IVA <=> Stearoyl-KDO2-lipid IVA. Octadecanoyl-[acyl-carrier protein] + H. pylori KDO2-lipid IVA <=> Stearoyl-KDO2-lipid IVA + Acyl-carrier protein (R12193, EC 2.3.1.-). Catalysed by Kdo2-lipid IVA lauroyltransferase/acyltransferase: NGR_c18030.
Acyl-[acyl-carrier protein] <=> Acyl phosphate. Acyl-[acyl-carrier protein] + Orthophosphate <=> Acyl phosphate + Acyl-carrier protein (R12240, EC 2.3.1.274). Catalysed by phosphate acyltransferase: plsX (NGR_c09710).
Daidzin <=> Daidzein. Daidzin + H2O <=> Daidzein + beta-D-Glucose (R13051, EC 3.2.1.21). Catalysed by beta-glucosidase: NGR_c06710; beta-glucosidase: NGR_c29440.
Acyl-[acyl-carrier protein] + Malonyl-[acyl-carrier protein] <=> 3-Oxoacyl-[acyl-carrier protein] + CO2 + Acyl-carrier protein (R02768, EC 2.3.1.179, 2.3.1.41). Catalysed by 3-oxoacyl-[acyl-carrier-protein] synthase I: fabB; 3-oxoacyl-[acyl-carrier-protein] synthase II: NGR_b04900, fabF1, NGR_c08930, fabF2, NGR_c18060.

Other genes on the map:
fixN2 (NGR_c17990): cytochrome-c oxidase FixN2 [K00404; EC 7.1.1.9]
fixN1 (NGR_c25810): cytochrome-c oxidase, FixN chain [K00404; EC 7.1.1.9]
fixO2 (NGR_c17980): cytochrome-c oxidase FixO2 [K00405]
fixO1 (NGR_c25800): cytochrome C oxidase, FixO chain [K00405]
fixP2 (NGR_c17970): cytochrome-c oxidase FixP2 [K00406]
fixP1 (NGR_c25780): FixP3 cytochrome c oxidase membrane anchored subunit [K00406]
fixQ (NGR_c25790): putative cbb3 cytochrome oxidase subunit FixQ protein [K00407]
fbcF1 (NGR_b07090): ubiquinol-cytochrome c reductase iron-sulfur subunit [K00411; EC 7.1.1.8]
NGR_b08230: putative ubiquinol-cytochrome c reductase iron-sulfur subunit [K00411; EC 7.1.1.8]
fbcF3 (NGR_c16730): ubiquinol-cytochrome C reductase iron-sulfur subunit [K00411; EC 7.1.1.8]
fbcB (NGR_c16720): cytochrome B subunit of cytochrome bc1 [K00412]
fbcC (NGR_c16710): cytochrome c1 [K00413]
atpB (NGR_c04470): ATP synthase A chain [K02108]
atpF2 (NGR_c04490): FoF1 ATP synthase subunit B [K02109]
atpF1 (NGR_c04500): Fo ATP synthase B chain [K02109]
NGR_c04480: ATP synthase, subunit C [K02110]
atpA (NGR_c31130): ATP synthase F1, alpha subunit [K02111; EC 7.1.2.2, 7.2.2.1]
atpD (NGR_c31110): ATP synthase F1, beta subunit [K02112; EC 7.1.2.2, 7.2.2.1]
atpH (NGR_c31140): ATP synthase F1, delta chain [K02113]
atpC (NGR_c31100): ATP synthase F1, epsilon subunit [K02114]
atpG (NGR_c31120): ATP synthase F1, gamma subunit [K02115]
ctaG (NGR_c05270): cytochrome c oxidase assembly protein CtaG [K02258]
ctaD (NGR_c05240): cytochrome o ubiquinol oxidase subunit I [K02274; EC 7.1.1.9]
coxN (NGR_c25530): cytochrome c oxidase polypeptide I/III [K02274; EC 7.1.1.9]
ctaC (NGR_c05230): cytochrome c oxidase, subunit II [K02275; EC 7.1.1.9]
coxM (NGR_c25520): cytochrome-c oxidase subunit II protein [K02275; EC 7.1.1.9]
ctaE (NGR_c05280): cytochrome c oxidase subunit III [K02276; EC 7.1.1.9]
coxO (NGR_c25540): cytochrome c oxidase, subunit III [K02276; EC 7.1.1.9]
coxP (NGR_c25550): cytochrome c oxidase, subunit III [K02276; EC 7.1.1.9]
NGR_c25560: cytochrome c oxidase, subunit IV [K02277; EC 7.1.1.9]
cyoC (NGR_b18820): cytochrome o ubiquinol oxidase subunit III [K02299]
cyoD (NGR_b18830): cytochrome o ubiquinol oxidase subunit IV [K02300]
NGR_b12890: fucose dissimilation pathway protein [K02431; EC 5.1.3.29]
NGR_c01080: putative RbsD/FucU transport protein [K02431; EC 5.1.3.29]
ftsI (NGR_c21130): penicillin-binding protein 3 [K03587; EC 3.4.16.4]
mtgA (NGR_c32760): monofunctional biosynthetic peptidoglycan transglycosylase [K03814; EC 2.4.99.28]
NGR_b05450: putative NADH dehydrogenase [K03885; EC 1.6.5.9]
NGR_b05660: predicted NADH dehydrogenase, FAD-containing subunit [K03885; EC 1.6.5.9]
NGR_c19830: NADH dehydrogenase [K03885; EC 1.6.5.9]
NGR_c02150: penicillin-binding protein 1A [K05366; EC 2.4.99.28, 3.4.16.4]
NGR_c07700: penicillin-binding protein 1A [K05366; EC 2.4.99.28, 3.4.16.4]
NGR_c11150: penicillin binding peptidoglycan synthetase protein [K05366; EC 2.4.99.28, 3.4.16.4]
NGR_c35080: penicillin-binding protein, 1A family [K05366; EC 2.4.99.28, 3.4.16.4]
NGR_b12780: penicillin binding protein [K05367; EC 2.4.99.28]
NGR_c05120: putative D-alanyl-D-alanine carboxypeptidase [K07258; EC 3.4.16.4]
NGR_c16080: penicillin binding protein [K07258; EC 3.4.16.4]
NGR_c23620: cytochrome c family protein [K08738]
NGR_c25510: cytochrome c family protein [K08738]
NGR_c35500: cytochrome c, class I [K08738]
NGR_c09800: putative lipid carrier protein-like protein [K24843]

Modules complete in this genome:
Valine/isoleucine biosynthesis, pyruvate => valine / 2-oxobutanoate => isoleucine (M00019)
Serine biosynthesis, glycerate-3P => serine (M00020)
Cysteine biosynthesis, serine => cysteine (M00021)
Shikimate pathway, phosphoenolpyruvate + erythrose-4P => chorismate (M00022)
Tryptophan biosynthesis, chorismate => tryptophan (M00023)
Phenylalanine biosynthesis, chorismate => phenylpyruvate => phenylalanine (M00024)
Tetrahydrofolate biosynthesis, GTP => THF (M00126)
Histidine biosynthesis, PRPP => histidine (M00026)
Ornithine biosynthesis, glutamate => ornithine (M00028)
Pyrimidine degradation, uracil => beta-alanine, thymine => 3-aminoisobutanoate (M00046)
De novo purine biosynthesis, PRPP + glutamine => IMP (M00048)
Adenine ribonucleotide biosynthesis, IMP => ADP,ATP (M00049)
Guanine ribonucleotide biosynthesis, IMP => GDP,GTP (M00050)
Pyrimidine ribonucleotide biosynthesis, UMP => UDP/UTP,CDP/CTP (M00052)
Cytochrome c oxidase, cbb3-type (M00156)
Polyamine biosynthesis, arginine => ornithine => putrescine (M00134)
Leucine degradation, leucine => acetoacetate + acetyl-CoA (M00036)
Tyrosine biosynthesis, chorismate => arogenate => tyrosine (M00040)
beta-Oxidation, acyl-CoA synthesis (M00086)
C1-unit interconversion, prokaryotes (M00140)
Tyrosine degradation, tyrosine => homogentisate (M00044)
Histidine degradation, histidine => N-formiminoglutamate => glutamate (M00045)
NADH:quinone oxidoreductase, prokaryotes (M00144)
Succinate dehydrogenase, prokaryotes (M00149)
Citrate cycle, first carbon oxidation, oxaloacetate => 2-oxoglutarate (M00010)
Citrate cycle, second carbon oxidation, 2-oxoglutarate => oxaloacetate (M00011)
Glyoxylate cycle (M00012)
Glycolysis, core module involving three-carbon compounds (M00002)
Gluconeogenesis, oxaloacetate => fructose-6P (M00003)
Pentose phosphate pathway (Pentose phosphate cycle) (M00004)
PRPP biosynthesis, ribose-5P => PRPP (M00005)
Pentose phosphate pathway, oxidative phase, glucose-6P => ribulose-5P (M00006)
NAD biosynthesis, aspartate => quinolinate => NAD (M00115)
Glutathione biosynthesis, glutamate => glutathione (M00118)
Pentose phosphate pathway, non-oxidative phase, fructose-6P => ribose-5P (M00007)
Entner-Doudoroff pathway, glucose-6P => glyceraldehyde-3P + pyruvate (M00008)
Citrate cycle (TCA cycle, Krebs cycle) (M00009)
Proline biosynthesis, glutamate => proline (M00015)
Lysine biosynthesis, succinyl-DAP pathway, aspartate => lysine (M00016)
Threonine biosynthesis, aspartate => homoserine => threonine (M00018)
Coenzyme A biosynthesis, pantothenate => CoA (M00120)
Biotin biosynthesis, pimeloyl-ACP/CoA => biotin (M00123)
Propanoyl-CoA metabolism, propanoyl-CoA => succinyl-CoA (M00741)
Cytochrome bc1 complex respiratory unit (M00151)
Cytochrome c oxidase, prokaryotes (M00155)
UDP-Glc biosynthesis, Glc => UDP-Glc (M00549)
Betaine biosynthesis, choline => betaine (M00555)
Glycine cleavage system (M00621)
Cytochrome o ubiquinol oxidase (M00417)
Assimilatory nitrate reduction, nitrate => ammonia (M00531)
Trehalose biosynthesis, D-glucose-1P => trehalose (M00565)
Isoleucine biosynthesis, threonine => 2-oxobutanoate => isoleucine (M00570)
F-type ATPase, prokaryotes and chloroplasts (M00157)
Phosphate acetyltransferase-acetate kinase pathway, acetyl-CoA => acetate (M00579)
Leucine biosynthesis, 2-oxoisovalerate => 2-oxoisocaproate (M00432)
Fatty acid biosynthesis, initiation (M00082)
Fatty acid biosynthesis, elongation (M00083)
Pyruvate oxidation, pyruvate => acetyl-CoA (M00307)
Phosphatidylcholine (PC) biosynthesis, PE => PC (M00091)
Phosphatidylethanolamine (PE) biosynthesis, PA => PS => PE (M00093)
CAM (Crassulacean acid metabolism), light (M00169)
Nitrogen fixation, nitrogen => ammonia (M00175)
Arginine biosynthesis, ornithine => arginine (M00844)
dTDP-L-Rha biosynthesis, Glc-1P => dTDP-L-Rha (M00793)
Glycogen biosynthesis, glucose-1P => glycogen/starch (M00854)
Lipoic acid biosynthesis, plants and bacteria, octanoyl-ACP => dihydrolipoyl-E2/H (M00881)
Molybdenum cofactor biosynthesis, GTP => molybdenum cofactor (M00880)
Betaine degradation, bacteria, betaine => pyruvate (M00975)
Proline degradation, proline => glutamate (M00970)
Guanine ribonucleotide degradation, GMP => Urate (M00959)
Cobalamin biosynthesis, aerobic, uroporphyrinogen III => precorrin 2 => cobyrinate a,c-diamide (M00925)
UDP-GlcNAc biosynthesis, prokaryotes, Fru-6P => UDP-GlcNAc (M00909)
Adenine ribonucleotide degradation, AMP => Urate (M00958)
Ectoine degradation, ectoine => aspartate (M00919)
UDP-MurNAc biosynthesis, Fru-6P => UDP-MurNAc (M00995)
GDP-L-Fuc biosynthesis, GDP-Man => GDP-L-Fuc (M01016)
PreQ1 biosynthesis, GTP => 7-Aminomethyl-7-deazaguanine (M00988)
UDP-Xyl/L-Ara biosynthesis, UDP-Glc => UDP-Xyl => UDP-L-Ala (M00997)
UDP-GlcA/GalA biosynthesis, UDP-Glc => UDP-GlcA => UDP-GalA (M00999)
UDP-Galf biosynthesis, UDP-Glc => UDP-Galf (M01004)
GDP-Man biosynthesis, Fru-6P => GDP-Man (M01000)

Related pathways:
Glycolysis / Gluconeogenesis; Citrate cycle (TCA cycle); Pentose phosphate pathway; Pentose and glucuronate interconversions; Fructose and mannose metabolism; Galactose metabolism; Ascorbate and aldarate metabolism; Fatty acid biosynthesis; Fatty acid degradation; Mycolic acid biosynthesis; Ubiquinone and other terpenoid-quinone biosynthesis; Oxidative phosphorylation; Arginine biosynthesis; Purine metabolism; Pyrimidine metabolism; Alanine, aspartate and glutamate metabolism; Glycine, serine and threonine metabolism; Monobactam biosynthesis; Cysteine and methionine metabolism; Valine, leucine and isoleucine degradation; Valine, leucine and isoleucine biosynthesis; Lysine biosynthesis; Lysine degradation; Arginine and proline metabolism; Carbapenem biosynthesis; Histidine metabolism; Tyrosine metabolism; Phenylalanine metabolism; Chlorocyclohexane and chlorobenzene degradation; Benzoate degradation; Fluorobenzoate degradation; Tryptophan metabolism; Phenylalanine, tyrosine and tryptophan biosynthesis; Novobiocin biosynthesis; beta-Alanine metabolism; Taurine and hypotaurine metabolism; Phosphonate and phosphinate metabolism; Selenocompound metabolism; Cyanoamino acid metabolism; D-Amino acid metabolism; Glutathione metabolism; Starch and sucrose metabolism; Other glycan degradation; Amino sugar and nucleotide sugar metabolism; Streptomycin biosynthesis; Polyketide sugar unit biosynthesis; Acarbose and validamycin biosynthesis; Lipopolysaccharide biosynthesis; Biosynthesis of various nucleotide sugars; Exopolysaccharide biosynthesis; Peptidoglycan biosynthesis; Teichoic acid biosynthesis; Glycerolipid metabolism; Inositol phosphate metabolism; Glycerophospholipid metabolism; Sulfoquinovose metabolism; Sphingolipid metabolism; Pyruvate metabolism; Xylene degradation; Toluene degradation; Chloroalkane and chloroalkene degradation; Naphthalene degradation; Aminobenzoate degradation; Glyoxylate and dicarboxylate metabolism; Propanoate metabolism; Styrene degradation; Butanoate metabolism; C5-Branched dibasic acid metabolism; One carbon pool by folate; Methane metabolism; Carbon fixation by Calvin cycle; Other carbon fixation pathways; Thiamine metabolism; Riboflavin metabolism; Vitamin B6 metabolism; Nicotinate and nicotinamide metabolism; Pantothenate and CoA biosynthesis; Biotin metabolism; Lipoic acid metabolism; Folate biosynthesis; Atrazine degradation; Porphyrin metabolism; Terpenoid backbone biosynthesis; Carotenoid biosynthesis; Pinene, camphor and geraniol degradation; Sesquiterpenoid and triterpenoid biosynthesis; Nitrogen metabolism; Sulfur metabolism; Caprolactam degradation; Degradation of flavonoids; Biosynthesis of various plant secondary metabolites; Biosynthesis of unsaturated fatty acids
